Phenylalanine, tyrosine and tryptophan biosynthesis in an organism or community that the file does not name
Subsystem of bin24.fa_assembly.RAST.mdl (vicru93/Community-scale-metabolic-modelling-in-AD), a genome-scale metabolic model of an organism or community that the file does not name. It holds 3 reactions and 1 gene.
The model file names no subsystems; reactions are grouped by the subsystem or pathway that their identifiers have in BiGG, VMH, KEGG or MetaCyc, so a group may be only a fragment of its pathway.

- Oxaloacetate + Pretyrosine <=> L-Aspartate + Prephenate in the cytosol. L-arogenate:2-oxoglutarate aminotransferase (EC 2.6.1.57, 2.6.1.78), encoded by bin24.fa_assembly.RAST.CDS.1180.
- Chorismate => Prephenate in the cytosol. Chorismate pyruvatemutase (EC 5.4.99.5), no gene assigned.
- H+ + Pretyrosine => H2O + CO2 + L-Phenylalanine in the cytosol. L-arogenate hydro-lyase (decarboxylating; L-phenylalanine-forming) (EC 4.2.1.51, 4.2.1.91), no gene assigned.